arsenic detoxification (mammals) in an organism or community that the file does not name
Subsystem of miBC2022_Adlercreutzia_murintestinalis_DSM112345-draft (thh32/MiMiC2), a genome-scale metabolic model of an organism or community that the file does not name. It holds 13 reactions and 3 genes.

reaction | equation | compartment | EC | gene rule | PMID
Adenosine:phosphate alpha-D-ribosyltransferase | Phosphate + Adenosine <-> Adenine + Ribose 1-phosphate | cytosol | 2.4.2.1 | NODE_6_length_107690_cov_14.744919_89525_88725 | -
Deoxyadenosine:orthophosphate ribosyltransferase | Phosphate + Deoxyadenosine <-> Adenine + deoxyribose-1-phosphate | cytosol | 2.4.2.1 | NODE_6_length_107690_cov_14.744919_89525_88725 | -
Deoxyguanosine:orthophosphate ribosyltransferase | Phosphate + Deoxyguanosine <-> Guanine + deoxyribose-1-phosphate | cytosol | 2.4.2.1 | NODE_6_length_107690_cov_14.744919_89525_88725 | -
guanosine:phosphate alpha-D-ribosyltransferase | Phosphate + Guanosine <-> Ribose 1-phosphate + Guanine | cytosol | 2.4.2.1 | NODE_6_length_107690_cov_14.744919_89525_88725 | -
inosine:phosphate alpha-D-ribosyltransferase | Phosphate + Inosine <-> HYXN + Ribose 1-phosphate | cytosol | 2.4.2.1 | NODE_6_length_107690_cov_14.744919_89525_88725 | -
Deoxyinosine:orthophosphate ribosyltransferase | Phosphate + Deoxyinosine <-> HYXN + deoxyribose-1-phosphate | cytosol | 2.4.2.1 | NODE_6_length_107690_cov_14.744919_89525_88725 | -
deoxyuridine:orthophosphate 2-deoxy-D-ribosyltransferase | Phosphate + Deoxyuridine <-> Uracil + deoxyribose-1-phosphate | cytosol | 2.4.2.1 | NODE_6_length_107690_cov_14.744919_89525_88725 | -
purine-nucleoside:phosphate ribosyltransferase | Phosphate + Nebularine <-> Ribose 1-phosphate + Purine | cytosol | 2.4.2.1 | NODE_6_length_107690_cov_14.744919_89525_88725 | -
N-Ribosylnicotinamide:orthophosphate ribosyltransferase | Phosphate + N-Ribosylnicotinamide -> H+ + Ribose 1-phosphate + Nicotinamide | cytosol | 2.4.2.1 | NODE_6_length_107690_cov_14.744919_89525_88725 | -
Nicotinate D-ribonucleoside:orthophosphate ribosyltransferase | Phosphate + Nicotinate D-ribonucleoside -> H+ + Ribose 1-phosphate + Niacin | cytosol | 2.4.2.1 | NODE_6_length_107690_cov_14.744919_89525_88725 | -
Xanthosine:orthophosphate ribosyltransferase | Phosphate + Xanthosine -> Ribose 1-phosphate + XAN | cytosol | 2.4.2.1 | NODE_6_length_107690_cov_14.744919_89525_88725 | -
S-adenosyl-L-methionine:arsenite As-methyltransferase | S-Adenosyl-L-methionine + Arsenite <-> H+ + S-Adenosyl-homocysteine + Methylarsonate | cytosol | 2.1.1.137, 2.1.1.138 | NODE_1_length_149582_cov_16.118143_31561_30581 or NODE_1_length_149582_cov_16.118143_34104_33136 | -
S-adenosyl-L-methionine:methylarsonite As-methyltransferase | S-Adenosyl-L-methionine + Methylarsonite <-> 2 H+ + S-Adenosyl-homocysteine + Cacodylate | cytosol | 2.1.1.137, 2.1.1.138 | NODE_1_length_149582_cov_16.118143_31561_30581 or NODE_1_length_149582_cov_16.118143_34104_33136 | -

Genes: NODE_6_length_107690_cov_14.744919_89525_88725, NODE_1_length_149582_cov_16.118143_31561_30581, NODE_1_length_149582_cov_16.118143_34104_33136